Exchange and demand reactions in an organism or community that the file does not name
Subsystem of AalgeraePRA109 (maureencarey/paradigm), a genome-scale metabolic model of an organism or community that the file does not name. It holds 132 reactions.

Boundary reactions, cytosol, both ways: lipid.

Boundary reactions, extracellular space, both ways: L-Arabinose; L-Aspartate; Cu+; Copper; Dodecanoate (n-C12:0); Iron (Fe3+); GDP; Isethionic acid; Potassium; Sodium; Protoheme C34H30FeN4O4; Putrescine; Taurine C2H7NO3S; Tetradecanoate (n-C14:0); Zinc; H+; Butyrate (n-C4:0); Citrate; Cold adapted KDO(2)-lipid (A); L-Carnitine; Reduced glutathione; L-Histidine; L-Lysine; Magnesium; Manganese; Molybdate; Octadecenoate (n-C18:1); Phosphate; Sulfate; Sulfoacetate; Trehalose; KDO(2)-lipid IV(A); H2O; Ergosterol; Hexadecanoate (n-C16:0); Hexadecenoate (n-C16:1); Octadecanoate (n-C18:0); L-Glutamate; L-Proline; D-Ribose; Sulfite; Zymosterol; D-Fructose; D-Glucose; Iron; Spermidine; Thiosulfate; Calcium; L-Arginine; D-Galactose; D-Methionine; Pentanoate; Fe2+; Isobutyrate; Cys Gly; L-Glutamine; Glycine betaine; D-Mannose; GMP; Nickel; Phosphatidylethanolamine (18:0/18:2(9Z,12Z)); Phosphatidylethanolamine (18:1(11Z)/18:2(9Z,12Z)); Phosphatidylethanolamine (18:1(11Z)/18:3(5Z,9Z,12Z)); Phosphatidylethanolamine (18:1(9Z)/18:1(9Z)); Phosphatidylethanolamine (18:1(9Z)/18:4(5Z,9Z,12Z,15Z)); Phosphatidylglycerophosphate (1-(11Z)-octadecenoyl,2-hexadecanoyl, 18:1(11Z)/16:0); L-Methionine; Methanesulfonate; Decanoate (n-C10:0); Butanesulfonate; Choline; Ethanesulfonate; Hexanoate (n-C6:0); Core oligosaccharide lipid A; KDO(2)-lipid (A); Octanoate (n-C8:0); Tungstate; Fecosterol; Peptide; 3-Methylbutanoic acid; Chromate; 1-Phosphatidyl-D-myo-inositol (1-(9Z)-octadecenoyl,2-hexadecanoyl, 18:1(9Z)/16:0); Phosphatidylethanolamine (18:0/18:1(9Z)); Phosphatidylethanolamine (18:1(9Z)/18:2(9Z,12Z)); Phosphatidylglycerol (1-(11Z)-octadecenoyl,2-hexadecanoyl, 18:1(11Z)/16:0); Phosphatidylglycerol (1-(9Z)-octadecenoyl,2-hexadecanoyl, 18:1(9Z)/16:0); Phosphatidylglycerophosphate (1-(9Z)-octadecenoyl,2-hexadecanoyl, 18:1(9Z)/16:0); Cob II alamin C62H88CoN13O14P; Tetradecenoate (n-C14:1); D-Allose; Episterol; Co2+; Phosphatidylethanolamine (18:0/18:3(5Z,9Z,12Z)); Phosphatidylethanolamine (18:0/18:4(5Z,9Z,12Z,15Z)); Phosphatidylethanolamine (18:1(11Z)/18:1(9Z)); Phosphatidylethanolamine (18:1(11Z)/18:4(5Z,9Z,12Z,15Z)); Phosphatidylethanolamine (18:2(9Z,12Z)/18:3(5Z,9Z,12Z)); Lanosterol; 1-Phosphatidyl-D-myo-inositol (1-(11Z)-octadecenoyl,2-hexadecanoyl, 18:1(11Z)/16:0); Phosphatidylethanolamine (18:1(9Z)/18:3(5Z,9Z,12Z)); 1,2-ditetradec-7-enoyl-sn-glycerol 3-phosphate; Heptosyl-glucosyl-heptosyl-heptosyl-kdo2-lipidA; Heptosyl-glucosyl-heptosyl-heptosyl-kdo2-lipidA (glucosediamine); 1,2-ditetradecanoyl-sn-glycerol 3-phosphate; 1,2-dihexadecanoyl-sn-glycerol 3-phosphate; Phosphatidylethanolamine (ditetradecanoyl, n-C14:0); Phosphatidylethanolamine (dihexadecanoyl, n-C16:0); Phosphatidylethanolamine (dihexadec-9enoyl, n-C16:1); Phosphatidylglycerol (dihexadecanoyl, n-C16:0); Phosphatidylglycerol (didodecanoyl, n-C12:0); Phosphatidylglycerophosphate (didodecanoyl, n-C12:0); Phosphatidylglycerol (ditetradecanoyl, n-C14:0); Phosphatidylglycerophosphate (ditetradec-7-enoyl, n-C14:1); Phosphatidylglycerol (dioctadec-11-enoyl, n-C18:1); Phosphatidylglycerophosphate (dihexadec-9-enoyl, n-C16:1); Phosphatidylglycerophosphate (dioctadecanoyl, n-C18:0); 1,2-dihexadec-9-enoyl-sn-glycerol 3-phosphate; Phosphatidylethanolamine (ditetradec-7-enoyl, n-C14:1); Phosphatidylglycerol (dihexadec-9-enoyl, n-C16:1); Phosphatidylglycerophosphate (dihexadecanoyl, n-C16:0); Phosphatidylglycerophosphate (dioctadec-11-enoyl, n-C18:1); Phosphatidylglycerol (ditetradec-7-enoyl, n-C14:1); Phosphatidylglycerol (dioctadecanoyl, n-C18:0); Phosphatidylglycerophosphate (ditetradecanoyl, n-C14:0); 1,2-didodecanoyl-sn-glycerol 3-phosphate; 1,2-dioctadecanoyl-sn-glycerol 3-phosphate; 1,2-dioctadec-11-enoyl-sn-glycerol 3-phosphate; Phosphatidylethanolamine (didodecanoyl, n-C12:0); Phosphatidylethanolamine (dioctadecanoyl, n-C18:0); Phosphatidylethanolamine (dioctadec-11-enoyl, n-C18:1).

Boundary reactions, extracellular, both ways: protein.